# Cardiolipin Biosynthesis CL(i-12:0/a-21:0/22:0/i-24:0) (SMP0548580)

Organism: Bos taurus
Category: Metabolite Pathway / Metabolic
Propagated by homology from SMP0369740

## Description
Cardiolipin (CL) is an important component of the inner mitochondrial membrane where it constitutes about 20% of the total lipid composition. It is essential for the optimal function of numerous enzymes that are involved in mitochondrial energy metabolism (Wikipedia). Cardiolipin biosynthesis occurs mainly in the mitochondria, but there also exists an alternative synthesis route for CDP-diacylglycerol that takes place in the endoplasmic reticulum. This second route may supplement this pathway. All membrane-localized enzymes are coloured dark green in the image. First, dihydroxyacetone phosphate (or glycerone phosphate) from glycolysis is used by the cytosolic enzyme glycerol-3-phosphate dehydrogenase [NAD(+)] to synthesize sn-glycerol 3-phosphate. Second, the mitochondrial outer membrane enzyme glycerol-3-phosphate acyltransferase esterifies an acyl-group to the sn-1 position of sn-glycerol 3-phosphate to form 1-acyl-sn-glycerol 3-phosphate (lysophosphatidic acid or LPA). Third, the enzyme 1-acyl-sn-glycerol-3-phosphate acyltransferase converts LPA into phosphatidic acid (PA or 1,2-diacyl-sn-glycerol 3-phosphate) by esterifying an acyl-group to the sn-2 position of the glycerol backbone. PA is then transferred to the inner mitochondrial membrane to continue cardiolipin synthesis. Fourth, magnesium-dependent phosphatidate cytidylyltransferase catalyzes the conversion of PA into CDP-diacylglycerol. Fifth, CDP-diacylglycerol--glycerol-3-phosphate 3-phosphatidyltransferase synthesizes phosphatidylglycerophosphate (PGP). Sixth, phosphatidylglycerophosphatase and protein-tyrosine phosphatase dephosphorylates PGP to form phosphatidylglycerol (PG). Last, cardiolipin synthase catalyzes the synthesis of cardiolipin by transferring a phosphatidyl group from a second CDP-diacylglycerol to PG. It requires a divalent metal cation cofactor.

## Reactions among these elements
1. Dihydroxyacetone phosphate + NADH => Glycerol 3-phosphate + NAD; catalysed by Glycerol-3-phosphate dehydrogenase [NAD(+)], cytoplasmic (GPD1)
2. Isododecanoyl-CoA + Glycerol 3-phosphate => Coenzyme A + LysoPA(i-12:0/0:0); catalysed by Glycerol-3-phosphate acyltransferase
3. LysoPA(i-12:0/0:0) + Anteisoheneicosanoyl-CoA => PA(i-12:0/a-21:0) + Coenzyme A; catalysed by 1-Acyl-sn-glycerol-3-phosphate acyltransferase epsilon
4. Cytidine triphosphate + PA(i-12:0/a-21:0) => Pyrophosphate + CDP-DG(i-12:0/a-21:0); catalysed by Phosphatidate cytidylyltransferase 2
5. CDP-DG(i-12:0/a-21:0) + Glycerol 3-phosphate => PGP(i-12:0/a-21:0) + Cytidine monophosphate; catalysed by CDP-diacylglycerol--glycerol-3-phosphate 3-phosphatidyltransferase, mitochondrial

## Proteins
Glycerol-3-phosphate dehydrogenase [NAD(+)], cytoplasmic (GPD1, Q5EA88); Glycerol-3-phosphate dehydrogenase [NAD(+)], cytoplasmic (GPD1, Q2HJE6); Phosphatidate cytidylyltransferase 2 (CDS2, A0JNC1); CDP-diacylglycerol--glycerol-3-phosphate 3-phosphatidyltransferase, mitochondrial (PGS1, Q2KJ28); Glycerol-3-phosphate acyltransferase; 1-Acyl-sn-glycerol-3-phosphate acyltransferase epsilon; Phosphatidylglycerophosphatase and protein-tyrosine phosphatase 1; Cardiolipin synthase

## Genes in the diagram
GPAM, AGPAT4, PTPMT1, CRLS1

## Metabolites
Anteisoheneicosanoyl-CoA; CDP-DG(i-12:0/a-21:0); Coenzyme A; Cytidine monophosphate; Cytidine triphosphate; Dihydroxyacetone phosphate; Glycerol 3-phosphate; Hydrogen Ion; Isododecanoyl-CoA; LysoPA(i-12:0/0:0); NAD; NADH; PA(i-12:0/a-21:0); PG(16:0/16:0); PGP(i-12:0/a-21:0); Phosphate; Pyrophosphate; Water

## References
PMID 16305752, PMID 16276094, PMID 19393038